noradrenaline and adrenaline degradation in Limosilactobacillus reuteri
Subsystem of I49 (AGStecher/OMM12-Resource), a genome-scale metabolic model of Limosilactobacillus reuteri. It holds 58 reactions and 10 genes.

- H2O + NADP + 2,5-Dioxopentanoate <-> 2 H+ + 2-Oxoglutarate + NADPH in the cytosol. 2,5-dioxopentanoate:NADP+ 5-oxidoreductase (EC 1.2.1.26), encoded by QQR15551_1. KEGG R00264; MetaNetX MNXR106443.
- NAD + Ethanol <-> H+ + NADH + Acetaldehyde in the cytosol. Ethanol:NAD+ oxidoreductase (EC 1.1.1.1), encoded by QQR15284_1. KEGG R00754; MetaNetX MNXR95725.
- H2O + NAD + Acetaldehyde -> 2 H+ + NADH + Acetate in the cytosol. Acetaldehyde:NAD+ oxidoreductase (EC 1.2.1.3, 1.1.1.70), encoded by QQR15551_1. KEGG R00710; MetaNetX MNXR95749.
- 2 H+ + NADH + beta-Alanine <-> H2O + NAD + 3-Aminopropanal in the cytosol. 3-aminopropanal:NAD+ oxidoreductase (EC 1.2.1.3, 1.1.1.70), encoded by QQR15551_1. KEGG R00904; MetaNetX MNXR95748.
- NAD + Glycerol <-> H+ + NADH + D-Glyceraldehyde in the cytosol. Glycerol:NAD+ oxidoreductase (EC 1.1.1.1), encoded by QQR13880_1 or QQR13989_1 or QQR14394_1 or QQR15113_1 or QQR15284_1 or QQR15514_1. KEGG R01036; MetaNetX MNXR95709.
- H2O + NAD + D-Glyceraldehyde -> 2 H+ + NADH + Glycerate in the cytosol. D-Glyceraldehyde:NAD+ oxidoreductase (EC 1.2.1.3, 1.1.1.70), encoded by QQR15551_1. KEGG R01752; MetaNetX MNXR100310.
- H2O + NADP + 4-Aminobutanal -> 2 H+ + NADPH + GABA in the cytosol. 4-Aminobutyraldehyde:NAD+ oxidoreductase (EC 1.2.1.3, 1.1.1.70), encoded by QQR15551_1. KEGG R01986; MetaNetX MNXR94991.
- NAD + Retinol <-> H+ + NADH + Retinal in the cytosol. Retinol:NAD+ oxidoreductase (EC 1.1.1.1), encoded by QQR15284_1. KEGG R02124; MetaNetX MNXR103439.
- H2O + O2 + Tryptamine -> NH3 + H2O2 + Indoleacetaldehyde in the cytosol. Tryptamine:oxygen oxidoreductase(deaminating)(flavin-containing) (EC 1.4.3.4, 1.4.3.9), encoded by QQR14340_1 or QQR14627_1. KEGG R02173; MetaNetX MNXR104952.
- H2O + NAD + Indoleacetaldehyde <-> 2 H+ + NADH + Indoleacetate in the cytosol. Indole-3-acetaldehyde:NAD+ oxidoreductase (EC 1.2.1.3, 1.1.1.70), encoded by QQR15551_1. KEGG R02678; MetaNetX MNXR95744.
- H+ + NADH + Propanal <-> NAD + Optal in the cytosol. Propane-1,3-diol:NAD+ 1-oxidoreductase (EC 1.1.1.1), encoded by QQR15284_1 or QQR15554_1. KEGG R02377; MetaNetX MNXR95727.
- H2O + O2 + Tyramine -> NH3 + H2O2 + 4-Hydroxyphenylacetaldehyde in the cytosol. Tyramine:oxygen oxidoreductase(deaminating)(flavin-containing) (EC 1.4.3.4, 1.4.3.9), encoded by QQR14340_1 or QQR14627_1. KEGG R02382; MetaNetX MNXR104996.
- NAD + Tyrosol <-> H+ + NADH + 4-Hydroxyphenylacetaldehyde in the cytosol. 4-Hydroxyphenylethanol:NAD+ oxidoreductase (EC 1.1.1.1), encoded by QQR15284_1. KEGG R04304; MetaNetX MNXR108795.
- H2O + O2 + Aminoacetone -> NH3 + 2-Oxopropanal + H2O2 in the cytosol. Aminoacetone:oxygen oxidoreductase(deaminating)(flavin-containing) (EC 1.4.3.4, 1.4.3.9), encoded by QQR14340_1 or QQR14627_1. KEGG R02529; MetaNetX MNXR95149.
- H2O + O2 + Arterenol -> NH3 + H2O2 + 3,4-Dihydroxymandelaldehyde in the cytosol. 4-[(1R)-2-Amino-1-hydroxyethyl]-1,2-benzenediol:oxygen oxidoreductase(deaminating)(flavin-containing) (EC 1.4.3.4, 1.4.3.9), encoded by QQR14340_1 or QQR14627_1. KEGG R02532; MetaNetX MNXR94988.
- NAD + 3,4-Dihydroxyphenylethyleneglycol <-> H+ + NADH + 3,4-Dihydroxymandelaldehyde in the cytosol. 3,4-Dihydroxyphenylethyleneglycol:NAD+ oxidoreductase (EC 1.1.1.1), encoded by QQR15284_1. KEGG R04880; MetaNetX MNXR94833.
- H2O + NAD + 3,4-Dihydroxymandelaldehyde <-> 2 H+ + NADH + Dihydroxymandelic acid in the cytosol. 3,4-Dihydroxymandelaldehyde:NAD+ oxidoreductase (EC 1.2.1.3, 1.1.1.70), encoded by QQR15551_1. KEGG R04882; MetaNetX MNXR109188.
- H2O + NAD + 4-Aminobutanal -> 2 H+ + NADH + GABA in the cytosol. 4-aminobutanal:NAD+ 1-oxidoreductase (EC 1.2.1.3, 1.1.1.70), encoded by QQR15551_1. KEGG R02549; MetaNetX MNXR95191.
- NAD + 2-phenylethanol <-> H+ + NADH + alpha-Tolualdehyde in the cytosol. Phenylethylalcohol:NAD+ oxidoreductase (EC 1.1.1.1), encoded by QQR15284_1. KEGG R02611; MetaNetX MNXR95722.
- H2O + O2 + Phenethylamine -> NH3 + H2O2 + alpha-Tolualdehyde in the cytosol. Phenethylamine:oxygen oxidoreductase (deaminating) (EC 1.4.3.4, 1.4.3.9), encoded by QQR14340_1 or QQR14627_1. KEGG R02613; MetaNetX MNXR102461.
- H2O + O2 + Serotonin -> NH3 + H2O2 + 5-Hydroxyindoleacetaldehyde in the cytosol. 5-Hydroxytryptamine:oxygen oxidoreductase(deaminating)(flavin-containing) (EC 1.4.3.4, 1.4.3.9), encoded by QQR14340_1 or QQR14627_1. KEGG R02908; MetaNetX MNXR95082.
- H2O + NAD + 5-Hydroxyindoleacetaldehyde <-> 2 H+ + NADH + 5-Hydroxyindoleacetate in the cytosol. 5-Hydroxyindoleacetaldehyde:NAD+ oxidoreductase (EC 1.2.1.3, 1.1.1.70), encoded by QQR15551_1. KEGG R04903; MetaNetX MNXR109205.
- H2O + O2 + L-Adrenaline -> H2O2 + Methanamine + 3,4-Dihydroxymandelaldehyde in the cytosol. 4-[(1R)-1-Hydroxy-2-(methylamino)ethyl]-1,2-benzenediol:oxygen oxidoreductase(deaminating)(flavin-containing) (EC 1.4.3.4, 1.4.3.9), encoded by QQR14340_1 or QQR14627_1. KEGG R02919; MetaNetX MNXR107825.
- H2O + NAD + 2-Propyn-1-al <-> 2 H+ + NADH + Propynoate in the cytosol. 2-Propyn-1-al:NAD+ oxidoreductase (EC 1.2.1.3, 1.1.1.70), encoded by QQR15551_1. KEGG R02940; MetaNetX MNXR107839.
- 2 H2O + NAD + Glucurone -> 3 H+ + NADH + D-Glucarate in the cytosol. D-Glucuronolactone:NAD+ oxidoreductase (EC 1.2.1.3, 1.1.1.70), encoded by QQR15551_1. KEGG R02957; MetaNetX MNXR95753.
- H2O + NAD + 4-Trimethylammoniobutanal <-> 2 H+ + NADH + gamma-butyrobetaine in the cytosol. 4-Trimethylammoniobutanal:NAD+ 1-oxidoreductase (EC 1.2.1.3, 1.1.1.70), encoded by QQR15551_1. KEGG R03283; MetaNetX MNXR108074.
- H2O + NAD + 3-Oxo-2-methylpropanoate <-> 2 H+ + NADH + Methylmalonate in the cytosol. (S)-Methylmalonate semialdehyde:NAD+ oxidoreductase (EC 1.2.1.3, 1.1.1.70), encoded by QQR15551_1.
- H2O + O2 + N-Acetylputrescine -> NH3 + H2O2 + N4-Acetylaminobutanal in the cytosol. N-Acetylputrescine:oxygen oxidoreductase(deaminating)(flavin-containing) (EC 1.4.3.4, 1.4.3.9), encoded by QQR14340_1 or QQR14627_1. KEGG R04025; MetaNetX MNXR95900.
- H2O + NAD + N4-Acetylaminobutanal <-> 2 H+ + NADH + 4-Acetamidobutanoate in the cytosol. N4-Acetylaminobutanal:NAD+ oxidoreductase (EC 1.2.1.3, 1.1.1.70), encoded by QQR15551_1. KEGG R05050; MetaNetX MNXR101805.
- H2O + NAD + Imidazole acetaldehyde <-> 2 H+ + NADH + 4-Imidazoleacetate in the cytosol. Imidazole acetaldehyde:NAD+ oxidoreductase (EC 1.2.1.3, 1.1.1.70), encoded by QQR15551_1. KEGG R04065; MetaNetX MNXR95745.
- H2O + O2 + Dopamine -> NH3 + H2O2 + Protocatechuatealdehyde in the cytosol. 4-(2-Aminoethyl)-1,2-benzenediol:oxygen oxidoreductase(deaminating)(flavin-containing) (EC 1.4.3.4, 1.4.3.9), encoded by QQR14340_1 or QQR14627_1. KEGG R04300; MetaNetX MNXR94989.
- H2O + NAD + Protocatechuatealdehyde <-> 2 H+ + NADH + Homoprotocatechuate in the cytosol. 3,4-Dihydroxyphenylacetaldehyde:NAD+ oxidoreductase (EC 1.2.1.3, 1.1.1.70), encoded by QQR15551_1. KEGG R03300; MetaNetX MNXR94831.
- H2O + O2 + 3-Methylhistamine -> NH3 + H2O2 + Methylimidazoleacetaldehyde in the cytosol. N-Methylhistamine:oxygen oxidoreductase (deaminating) (copper-containing) (EC 1.4.3.4, 1.4.3.9), encoded by QQR14340_1 or QQR14627_1. KEGG R04674; MetaNetX MNXR109037.
- NAD + 5beta-Cholestane-3alpha,7alpha,26-triol <-> H+ + NADH + 3alpha,7alpha-Dihydroxy-5beta-cholestan-26-al in the cytosol. rxn03282 (EC 1.1.1.1), encoded by QQR15284_1. KEGG R04805; MetaNetX MNXR109129.
- H2O + NAD + 3alpha,7alpha-Dihydroxy-5beta-cholestan-26-al <-> 2 H+ + NADH + 3alpha,7alpha-Dihydroxy-5beta-cholestanate in the cytosol. 3alpha,7alpha-Dihydroxy-5beta-cholestan-26-al:NAD+ oxidoreductase (EC 1.2.1.3, 1.1.1.70), encoded by QQR15551_1. KEGG R04506; MetaNetX MNXR108934.
- H2O + O2 + 3-Methoxytyramine -> NH3 + H2O2 + 3-Methoxy-4-hydroxyphenylacetaldehyde in the cytosol. 3-Methoxytyramine:oxygen oxidoreductase (deaminating) (copper-containing) (EC 1.4.3.4, 1.4.3.9), encoded by QQR14340_1 or QQR14627_1. KEGG R04890; MetaNetX MNXR94931.
- H2O + O2 + L-Normetanephrine -> NH3 + H2O2 + 3-Methoxy-4-hydroxyphenylglycolaldehyde in the cytosol. L-Normetanephrine:oxygen oxidoreductase (deaminating) (copper-containing) (EC 1.4.3.4, 1.4.3.9), encoded by QQR14340_1 or QQR14627_1. KEGG R04893; MetaNetX MNXR109198.
- H2O + NAD + 3-Methoxy-4-hydroxyphenylglycolaldehyde <-> 2 H+ + NADH + Vanillylmandelic acid in the cytosol. 3-Methoxy-4-hydroxyphenylglycolaldehyde:NAD+ oxidoreductase (EC 1.2.1.3, 1.1.1.70), encoded by QQR15551_1. KEGG R04891; MetaNetX MNXR109196.
- H2O + O2 + L-Metanephrine -> H2O2 + Methanamine + 3-Methoxy-4-hydroxyphenylglycolaldehyde in the cytosol. L-Metanephrine:oxygen oxidoreductase (deaminating) (flavin-containing) (EC 1.4.3.4, 1.4.3.9), encoded by QQR14340_1 or QQR14627_1. KEGG R04894; MetaNetX MNXR109199.
- O2 + 3-Hydroxykynurenamine -> NH3 + H2O2 + Quinoline-4,8-diol in the cytosol. 3-Hydroxykynurenamine:oxygen oxidoreductase(deaminating)(flavin-containing) (EC 1.4.3.4, 1.4.3.9), encoded by QQR14340_1 or QQR14627_1. KEGG R04907; MetaNetX MNXR94907.
- O2 + 5-Hydroxykynurenamine -> NH3 + H2O2 + Quinoline-4,6-diol in the cytosol. 5-Hydroxykynurenamine:oxygen oxidoreductase(deaminating)(flavin-containing) (EC 1.4.3.4, 1.4.3.9), encoded by QQR14340_1 or QQR14627_1.
- H2O + NAD + 2-Chloroethanal <-> 2 H+ + NADH + Chloroacetic acid in the cytosol. Chloroacetaldehyde:NAD+ oxidoreductase (EC 1.2.1.3, 1.1.1.70), encoded by QQR15551_1. KEGG R05286; MetaNetX MNXR109457.
- NAD + Isoamyl alcohol <-> H+ + NADH + 3-Methylbutanal in the cytosol. 3-Methylbutanol:NAD(P) oxidoreductase (EC 1.1.1.1), encoded by QQR15284_1. MetaNetX MNXR95720.
- H2O + NAD + Perillaldehyde <-> 2 H+ + NADH + Perillic acid in the cytosol. Aldehyde:NAD+ oxidoreductase (EC 1.2.1.3, 1.1.1.70), encoded by QQR15551_1. KEGG R06366; MetaNetX MNXR110183.
- NAD + 1-Naphthalenemethanol <-> H+ + NADH + 1-Naphthaldehyde in the cytosol. 1-hydroxymethylnaphthalene:NAD+ oxidoreductase (EC 1.1.1.1), encoded by QQR15284_1. KEGG R06917; MetaNetX MNXR110642.
- NAD + (2-Naphthyl)methanol <-> H+ + NADH + 2-Naphthaldehyde in the cytosol. (2-naphthyl)methanol:NAD+ oxidoreductase (EC 1.1.1.1), encoded by QQR15284_1. KEGG R06927; MetaNetX MNXR110652.
- H+ + NADH + Chloral hydrate -> H2O + NAD + Trichloroethanol in the cytosol. Trichloroethanol:NAD+ oxidoreductase (EC 1.1.1.1), encoded by QQR15284_1. KEGG R07105; MetaNetX MNXR110813.
- H2O + NAD + octanal <-> 2 H+ + NADH + octanoate in the cytosol. 1-octanal dehydrogenase (NAD+) (EC 1.2.1.3, 1.1.1.70), encoded by QQR15551_1. MetaNetX MNXR95760.
- H2O + NAD + 1-Octanal <-> 2 H+ + NADH + octanoate in the cytosol. fatty aldehyde dehydrogenase (EC 1.2.1.3, 1.1.1.70), encoded by QQR15551_1.
- H+ + NADH + Aldophosphamide <-> NAD + Alcophosphamide in the cytosol. alcophosphamide:NAD+ oxidoreductase (EC 1.1.1.1), encoded by QQR15284_1. KEGG R08281; MetaNetX MNXR111836.
- NAD + 2-Phenyl-1,3-propanediol monocarbamate <-> H+ + NADH + 3-Carbamoyl-2-phenylpropionaldehyde in the cytosol. 2-phenyl-1,3-propanediol monocarbamate:NAD+ oxidoreductase (EC 1.1.1.1), encoded by QQR15284_1. KEGG R08306; MetaNetX MNXR111858.
- NAD + 4-Hydroxy-5-phenyltetrahydro-1,3-oxazin-2-one <-> H+ + NADH + 5-Phenyl-1,3-oxazinane-2,4-dione in the cytosol. 4-hydroxy-5-phenyltetrahydro-1,3-oxazin-2-one:NAD+ oxidoreductase (EC 1.1.1.1), encoded by QQR15284_1. KEGG R08310; MetaNetX MNXR111862.
- H2O + O2 + Didemethylcitalopram -> NH3 + H2O2 + Citalopram aldehyde in the cytosol. didemethylcitalopram:oxygen oxidoreductase(deaminating)(flavin-containing) (EC 1.4.3.4, 1.4.3.9), encoded by QQR14340_1 or QQR14627_1. KEGG R08348; MetaNetX MNXR97217.
- H2O + O2 + Citalopram -> H2O2 + Citalopram aldehyde + (CH3)2NH in the cytosol. Citalopram:oxygen oxidoreductase(deaminating)(flavin-containing) (EC 1.4.3.4, 1.4.3.9), encoded by QQR14340_1 or QQR14627_1. KEGG R08346; MetaNetX MNXR111897.
- H2O + O2 + Demethylcitalopram -> H2O2 + Methanamine + Citalopram aldehyde in the cytosol. Demethylcitalopram:oxygen oxidoreductase(deaminating)(flavin-containing) (EC 1.4.3.4, 1.4.3.9), encoded by QQR14340_1 or QQR14627_1. KEGG R08347; MetaNetX MNXR111898.
- NAD + trans-3-Chloro-2-propene-1-ol <-> H+ + NADH + 3-Chloroallyl aldehyde in the cytosol. trans-3-Chloro-2-propene-1-ol:NAD+ oxidoreductase (EC 1.1.1.1), encoded by QQR15284_1. KEGG R05233; MetaNetX MNXR109409.
- NAD + cis-3-Chloro-2-propene-1-ol <-> H+ + NADH + cis-3-Chloroallyl aldehyde in the cytosol. cis-3-Chloro-2-propene-1-ol:NAD+ oxidoreductase (EC 1.1.1.1), encoded by QQR15284_1. KEGG R05234; MetaNetX MNXR109410.
- H2O + NAD + 3-Butyn-1-al <-> 2 H+ + NADH + 3-Butynoate in the cytosol. 3-Butyn-1-al:NAD+ oxidoreductase (EC 1.2.1.3, 1.1.1.70), encoded by QQR15551_1.

Genes: QQR15551_1, QQR15284_1, QQR13880_1, QQR13989_1, QQR14394_1, QQR15113_1, QQR15514_1, QQR14340_1, QQR14627_1, QQR15554_1